sucrose degradation III (sucrose invertase) in Bifidobacterium adolescentis
Subsystem of protein (wtscott31/megasphaera-mjr8396c-gem), a genome-scale metabolic model of Bifidobacterium adolescentis. It holds 47 reactions and 7 genes.

reaction | equation | compartment | EC | gene rule | PMID
sucrose glucohydrolase | H2O + Sucrose => D-Glucose + D-Fructose | cytosol | 3.2.1.26, 3.2.1.48 | WP_038444762.1 or WP_038444915.1 or WP_038444982.1 or WP_038445227.1 or WP_051872004.1 | -
ATP:D-glucose 6-phosphotransferase | D-Glucose + ATP => H+ + ADP + D-glucose-6-phosphate | cytosol | 2.7.1.1, 2.7.1.2 | WP_011743321.1 | -
D-glucose-6-phosphate aldose-ketose-isomerase | D-glucose-6-phosphate <=> D-fructose-6-phosphate | cytosol | 5.3.1.9 | WP_026647255.1 | -
beta-D-Glucose 6-phosphate ketol-isomerase | beta-D-Glucose 6-phosphate <=> D-fructose-6-phosphate | cytosol | 5.3.1.9 | WP_026647255.1 | -
alpha-D-Glucose 6-phosphate ketol-isomerase | D-glucose-6-phosphate <=> beta-D-Glucose 6-phosphate | cytosol | 5.3.1.9 | WP_026647255.1 | -
ITP:D-glucose 6-phosphotransferase | D-Glucose + ITP => H+ + D-glucose-6-phosphate + IDP | cytosol | 2.7.1.1, 2.7.1.2 | WP_011743321.1 | -
dATP:D-glucose 6-phosphotransferase | D-Glucose + dATP => H+ + D-glucose-6-phosphate + dADP | cytosol | 2.7.1.1, 2.7.1.2 | WP_011743321.1 | -
ATP:D-fructose 6-phosphotransferase | ATP + D-Fructose => H+ + ADP + D-fructose-6-phosphate | cytosol | 2.7.1.1, 2.7.1.2 | WP_011743321.1 | -
ITP:D-fructose 6-phosphotransferase | D-Fructose + ITP => H+ + IDP + D-fructose-6-phosphate | cytosol | 2.7.1.1, 2.7.1.2 | WP_011743321.1 | -
dATP:D-fructose 6-phosphotransferase | D-Fructose + dATP => H+ + D-fructose-6-phosphate + dADP | cytosol | 2.7.1.1, 2.7.1.2 | WP_011743321.1 | -
ATP:D-fructose 6-phosphotransferase | ATP + D-Fructose => H+ + ADP + 6-O-phosphonato-beta-D-fructofuranose | cytosol | 2.7.1.1, 2.7.1.2 | WP_011743321.1 | -
alpha-D-Glucose 6-phosphate ketol-isomerase | 6-O-phosphonato-alpha-D-glucopyranose <=> 6-O-phosphonato-beta-D-fructofuranose | cytosol | 5.3.1.9 | WP_026647255.1 | -
ITP:D-fructose 6-phosphotransferase | D-Fructose + ITP => H+ + IDP + 6-O-phosphonato-beta-D-fructofuranose | cytosol | 2.7.1.1, 2.7.1.2 | WP_011743321.1 | -
dATP:D-fructose 6-phosphotransferase | D-Fructose + dATP => H+ + dADP + 6-O-phosphonato-beta-D-fructofuranose | cytosol | 2.7.1.1, 2.7.1.2 | WP_011743321.1 | -
ATP:D-mannose 6-phosphotransferase | ATP + D-Mannose => H+ + ADP + D-mannose-6-phosphate | cytosol | 2.7.1.1, 2.7.1.2 | WP_011743321.1 | -
ITP:D-mannose 6-phosphotransferase | ITP + D-Mannose => H+ + IDP + D-mannose-6-phosphate | cytosol | 2.7.1.1, 2.7.1.2 | WP_011743321.1 | -
dATP:D-mannose 6-phosphotransferase | dATP + D-Mannose => H+ + dADP + D-mannose-6-phosphate | cytosol | 2.7.1.1, 2.7.1.2 | WP_011743321.1 | -
ATP:beta-D-glucose 6-phosphotransferase | beta-D-Glucose + ATP => H+ + ADP + beta-D-Glucose 6-phosphate | cytosol | 2.7.1.1, 2.7.1.2 | WP_011743321.1 | -
ATP:D-glucosamine 6-phosphotransferase | ATP + GLUM => H+ + ADP + D-Glucosamine phosphate | cytosol | 2.7.1.1, 2.7.1.2 | WP_011743321.1 | -
ITP:D-glucosamine 6-phosphotransferase | ITP + GLUM => H+ + IDP + D-Glucosamine phosphate | cytosol | 2.7.1.1, 2.7.1.2 | WP_011743321.1 | -
dATP:D-glucosamine 6-phosphotransferase | dATP + GLUM => H+ + D-Glucosamine phosphate + dADP | cytosol | 2.7.1.1, 2.7.1.2 | WP_011743321.1 | -
Raffinose fructohydrolase | H2O + Melitose => D-Fructose + Melibiose | cytosol | 3.2.1.26, 3.2.1.48 | WP_038444762.1 or WP_038444915.1 | -
ATP:D-hexose 6-phosphotransferase | ATP + D-Hexose => ADP + D-Hexose 6-phosphate | cytosol | 2.7.1.1, 2.7.1.2 | WP_011743321.1 | -
ITP:D-hexose 6-phosphotransferase | ITP + D-Hexose => IDP + D-Hexose 6-phosphate | cytosol | 2.7.1.1, 2.7.1.2 | WP_011743321.1 | -
dATP:D-hexose 6-phosphotransferase | dATP + D-Hexose => dADP + D-Hexose 6-phosphate | cytosol | 2.7.1.1, 2.7.1.2 | WP_011743321.1 | -
ATP:D-hexose 6-phosphotransferase | ATP + Sorbitol => H+ + ADP + Sorbitol 6-phosphate | cytosol | 2.7.1.1, 2.7.1.2 | WP_011743321.1 | -
ITP:D-hexose 6-phosphotransferase | ITP + Sorbitol => H+ + IDP + Sorbitol 6-phosphate | cytosol | 2.7.1.1, 2.7.1.2 | WP_011743321.1 | -
dATP:D-hexose 6-phosphotransferase | Sorbitol + dATP => H+ + dADP + Sorbitol 6-phosphate | cytosol | 2.7.1.1, 2.7.1.2 | WP_011743321.1 | -
Stachyose fructohydrolase | H2O + Stachyose => D-Fructose + Manninotriose | cytosol | 3.2.1.26, 3.2.1.48 | WP_038444762.1 or WP_038444915.1 | -
Sucrose 6-phosphate fructohydrolase | H2O + 6-Phosphosucrose => D-glucose-6-phosphate + D-Fructose | cytosol | 3.2.1.26, 3.2.1.48 | WP_038444762.1 or WP_038444915.1 | -
ITP:D-glucose 6-phosphotransferase | beta-D-Glucose + ITP => H+ + IDP + beta-D-Glucose 6-phosphate | cytosol | 2.7.1.1, 2.7.1.2 | WP_011743321.1 | -
sucrose alpha-glucohydrolase | H2O + Sucrose => ALPHA-D-GLUCOSE + FRUCTOSE | cytosol | 3.2.1.26, 3.2.1.48 | WP_038444762.1 or WP_038444915.1 | -
ITP:D-glucose 6-phosphotransferase | ITP + ALPHA-D-GLUCOSE => H+ + IDP + 6-O-phosphonato-alpha-D-glucopyranose | cytosol | 2.7.1.1, 2.7.1.2 | WP_011743321.1 | -
dATP:D-glucose 6-phosphotransferase | dATP + ALPHA-D-GLUCOSE => H+ + dADP + 6-O-phosphonato-alpha-D-glucopyranose | cytosol | 2.7.1.1, 2.7.1.2 | WP_011743321.1 | -
ATP:alpha-D-glucose 6-phosphotransferase | ATP + ALPHA-D-GLUCOSE => H+ + ADP + 6-O-phosphonato-alpha-D-glucopyranose | cytosol | 2.7.1.1, 2.7.1.2 | WP_011743321.1 | -
ATP:D-fructose 6-phosphotransferase | ATP + FRUCTOSE => H+ + ADP + 6-O-phosphonato-beta-D-fructofuranose | cytosol | 2.7.1.1, 2.7.1.2 | WP_011743321.1 | -
dATP:D-glucose 6-phosphotransferase | beta-D-Glucose + dATP => H+ + dADP + beta-D-Glucose 6-phosphate | cytosol | 2.7.1.1, 2.7.1.2 | WP_011743321.1 | -
ATP:D-mannose 6-phosphotransferase | ATP + ALPHA-D-MANNOSE => H+ + ADP + D-mannose-6-phosphate | cytosol | 2.7.1.1, 2.7.1.2 | WP_011743321.1 | -
ATP:D-mannose 6-phosphotransferase | ATP + beta-D-Mannose => H+ + ADP + D-mannose-6-phosphate | cytosol | 2.7.1.1, 2.7.1.2 | WP_011743321.1 | -
ITP:D-mannose 6-phosphotransferase | ITP + ALPHA-D-MANNOSE => H+ + IDP + D-mannose-6-phosphate | cytosol | 2.7.1.1, 2.7.1.2 | WP_011743321.1 | -
ITP:D-mannose 6-phosphotransferase | ITP + beta-D-Mannose => H+ + IDP + D-mannose-6-phosphate | cytosol | 2.7.1.1, 2.7.1.2 | WP_011743321.1 | -
dATP:D-mannose 6-phosphotransferase | dATP + ALPHA-D-MANNOSE => H+ + dADP + D-mannose-6-phosphate | cytosol | 2.7.1.1, 2.7.1.2 | WP_011743321.1 | -
dATP:D-mannose 6-phosphotransferase | dATP + beta-D-Mannose => H+ + dADP + D-mannose-6-phosphate | cytosol | 2.7.1.1, 2.7.1.2 | WP_011743321.1 | -
ATP:D-glucosamine 6-phosphotransferase | ATP + beta-D-Glucosamine => H+ + ADP + D-Glucosamine phosphate | cytosol | 2.7.1.1, 2.7.1.2 | WP_011743321.1 | -
ITP:D-glucosamine 6-phosphotransferase | ITP + beta-D-Glucosamine => H+ + IDP + D-Glucosamine phosphate | cytosol | 2.7.1.1, 2.7.1.2 | WP_011743321.1 | -
dATP:D-glucosamine 6-phosphotransferase | dATP + beta-D-Glucosamine => H+ + D-Glucosamine phosphate + dADP | cytosol | 2.7.1.1, 2.7.1.2 | WP_011743321.1 | -
R06102 | H2O + 6-Phosphosucrose => 6-O-phosphonato-alpha-D-glucopyranose + FRUCTOSE | cytosol | 3.2.1.26, 3.2.1.48 | WP_038444762.1 or WP_038444915.1 | -

Genes: WP_011743321.1, WP_026647255.1, WP_038444762.1, WP_038444915.1, WP_038444982.1, WP_038445227.1, WP_051872004.1